Path2Models BMID000000140488: genome-scale metabolic model of Rickettsia typhi str. TH1527
Generated automatically from KEGG and MetaCyc with the SuBliMinaL Toolbox for the Path2Models project (PMID 24180668). The file also holds 513 placeholder transport steps without genes, one for each metabolite, which are not listed.

The model has 375 reactions, 969 metabolites and 180 genes. Metabolites by compartment: intracellular 469, extracellular 467, biomass 33.
The model assigns no subsystems; reactions are grouped by the KEGG pathway of their KEGG reaction, so a group may be only a fragment of its pathway. Arrows are two-way because the pipeline did not curate directions.

Subsystems (reactions, genes):
- Fatty acid biosynthesis: 42, 7
- Purine metabolism: 27, 23
- Pyrimidine metabolism: 26, 25
- Citrate cycle (TCA cycle): 22, 18
- Aminoacyl-tRNA biosynthesis: 22, 25
- Carbon fixation pathways in prokaryotes: 21, 26
- Fatty acid degradation: 19, 3
- Ubiquinone and other terpenoid-quinone biosynthesis: 19, 9
- Pyruvate metabolism: 18, 19
- Valine, leucine and isoleucine degradation: 17, 12
- Fatty acid elongation: 13, 2
- Peptidoglycan biosynthesis: 13, 9
- Lysine biosynthesis: 11, 10
- Folate biosynthesis: 11, 5
- Glyoxylate and dicarboxylate metabolism: 10, 9
- Butanoate metabolism: 10, 14
- Glycine, serine and threonine metabolism: 10, 8
- Glycerophospholipid metabolism: 10, 8
- Lipopolysaccharide biosynthesis: 10, 9
- Biotin metabolism: 10, 5
- Biosynthesis of unsaturated fatty acids: 9, 6
- One carbon pool by folate: 9, 5
- Porphyrin and chlorophyll metabolism: 9, 9
- Carbon fixation in photosynthetic organisms: 8, 5
- Alanine, aspartate and glutamate metabolism: 8, 3
- Valine, leucine and isoleucine biosynthesis: 8, 2
- Reactions with no subsystem: 7, 13
- Propanoate metabolism: 7, 8
- Methane metabolism: 7, 9
- Cysteine and methionine metabolism: 7, 4
- Phenylalanine, tyrosine and tryptophan biosynthesis: 7, 1
- Amino sugar and nucleotide sugar metabolism: 7, 5
- Glycolysis / Gluconeogenesis: 6, 8
- Arginine and proline metabolism: 6, 3
- Cyanoamino acid metabolism: 6, 2
- Phenylalanine metabolism: 6, 2
- Lysine degradation: 5, 4
- D-Glutamine and D-glutamate metabolism: 5, 5
- Nitrogen metabolism: 5, 3
- Tryptophan metabolism: 4, 3
- Benzoate degradation: 4, 3
- Terpenoid backbone biosynthesis: 4, 4
- Glutathione metabolism: 4, 3
- Starch and sucrose metabolism: 4, 2
- Lipoic acid metabolism: 4, 2
- Taurine and hypotaurine metabolism: 3, 4
- Pantothenate and CoA biosynthesis: 3, 3
- Glucosinolate biosynthesis: 3, 1
- Tyrosine metabolism: 3, 1
- Selenocompound metabolism: 3, 3
- Inositol phosphate metabolism: 3, 1
- Geraniol degradation: 2, 1
- Tropane, piperidine and pyridine alkaloid biosynthesis: 2, 1
- Isoquinoline alkaloid biosynthesis: 2, 1
- D-Alanine metabolism: 2, 2
- Streptomycin biosynthesis: 2, 2
- Nicotinate and nicotinamide metabolism: 2, 4
- Limonene and pinene degradation: 2, 1
- Caprolactam degradation: 2, 1
- Sulfur metabolism: 2, 1
- Aminobenzoate degradation: 1, 1
- Synthesis and degradation of ketone bodies: 1, 1
- Polycyclic aromatic hydrocarbon degradation: 1, 1
- Novobiocin biosynthesis: 1, 1
- Pentose and glucuronate interconversions: 1, 1
- Ascorbate and aldarate metabolism: 1, 1
- Fructose and mannose metabolism: 1, 1
- Polyketide sugar unit biosynthesis: 1, 1
- Glycerolipid metabolism: 1, 1
- beta-Alanine metabolism: 1, 1
- Pentose phosphate pathway: 1, 1
- Zeatin biosynthesis: 1, 1
- Phenylpropanoid biosynthesis: 1, 1
- Toluene degradation: 1, 1

Biomass reaction BIOMASS_REACTION: glycine + L-tyrosine zwitterion + L-aspartate(1-) + L-lysinium(1+) + L-threonine zwitterion + L-isoleucine zwitterion + L-leucine zwitterion + L-valine zwitterion + L-argininium(1+) + L-asparagine zwitterion + glutamate(1-) + L-glutamine zwitterion + L-proline + L-histidine zwitterion + L-alanine zwitterion + L-serine + L-cysteine zwitterion + L-methionine zwitterion + L-phenylalanine + L-tryptophan zwitterion + AMP + GMP(3-) + CMP + UMP(2-) + dAMP + dGMP(2-) + dCMP(2-) + dTMP + glycogen + ATP => ADP + phosphate + biomass